Cardiolipin Biosynthesis CL(18:0/18:4(6Z,9Z,12Z,15Z)/18:2(9Z,12Z)/18:1(9Z)) (SMP0212867)

Organism: Homo sapiens
Category: Metabolite Pathway / Metabolic

Summary
Cardiolipin (CL) is an important component of the inner mitochondrial membrane where it constitutes about 20% of the total lipid composition. It is essential for the optimal function of numerous enzymes that are involved in mitochondrial energy metabolism (Wikipedia). Cardiolipin biosynthesis occurs mainly in the mitochondria, but there also exists an alternative synthesis route for CDP-diacylglycerol that takes place in the endoplasmic reticulum. This second route may supplement this pathway. All membrane-localized enzymes are coloured dark green in the image. First, dihydroxyacetone phosphate (or glycerone phosphate) from glycolysis is used by the cytosolic enzyme glycerol-3-phosphate dehydrogenase [NAD(+)] to synthesize sn-glycerol 3-phosphate. Second, the mitochondrial outer membrane enzyme glycerol-3-phosphate acyltransferase esterifies an acyl-group to the sn-1 position of sn-glycerol 3-phosphate to form 1-acyl-sn-glycerol 3-phosphate (lysophosphatidic acid or LPA). Third, the enzyme 1-acyl-sn-glycerol-3-phosphate acyltransferase converts LPA into phosphatidic acid (PA or 1,2-diacyl-sn-glycerol 3-phosphate) by esterifying an acyl-group to the sn-2 position of the glycerol backbone. PA is then transferred to the inner mitochondrial membrane to continue cardiolipin synthesis. Fourth, magnesium-dependent phosphatidate cytidylyltransferase catalyzes the conversion of PA into CDP-diacylglycerol. Fifth, CDP-diacylglycerol--glycerol-3-phosphate 3-phosphatidyltransferase synthesizes phosphatidylglycerophosphate (PGP). Sixth, phosphatidylglycerophosphatase and protein-tyrosine phosphatase dephosphorylates PGP to form phosphatidylglycerol (PG). Last, cardiolipin synthase catalyzes the synthesis of cardiolipin by transferring a phosphatidyl group from a second CDP-diacylglycerol to PG. It requires a divalent metal cation cofactor.

Reactions among these elements
1. Dihydroxyacetone phosphate + NADH => Glycerol 3-phosphate + NAD; enzyme: Glycerol-3-phosphate dehydrogenase [NAD(+)], cytoplasmic (GPD1)
2. LysoPA(18:0/0:0) + Stearidonoyl-CoA => Coenzyme A + PA(18:0/18:4(6Z,9Z,12Z,15Z)); enzyme: 1-Acyl-sn-glycerol-3-phosphate acyltransferase epsilon

Proteins
Glycerol-3-phosphate dehydrogenase [NAD(+)], cytoplasmic (GPD1, P21695); 1-Acyl-sn-glycerol-3-phosphate acyltransferase epsilon (AGPAT5, Q9NUQ2); Phosphatidate cytidylyltransferase 2 (CDS2, O95674); CDP-diacylglycerol--glycerol-3-phosphate 3-phosphatidyltransferase, mitochondrial (PGS1, Q32NB8); Phosphatidylglycerophosphatase and protein-tyrosine phosphatase 1 (PTPMT1, Q8WUK0); Cardiolipin synthase (CRLS1, Q9UJA2); Glycerol-3-phosphate acyltransferase

Genes in the diagram
GPAM

Metabolites
CDP-DG(18:2(9Z,12Z)/18:1(9Z)); Coenzyme A; Cytidine monophosphate; Cytidine triphosphate; Dihydroxyacetone phosphate; Glycerol 3-phosphate; Heptadecanoyl-CoA; Hydrogen Ion; LysoPA(18:0/0:0); NAD; NADH; PA(18:0/18:4(6Z,9Z,12Z,15Z)); PG(16:0/16:0); Phosphate; Pyrophosphate; Stearidonoyl-CoA; Water

References
PMID 16678169, PMID 21173190, PMID 22409430, PMID 18238778, PMID 16460752, PMID 24549054, PMID 7772607, PMID 14702039, PMID 17974005